One subsystem of Roseibacterium-elongatum (paromita98/RECONSTRUCTION-OF-GENOME-SCALE-METABOLIC-MODEL), a genome-scale metabolic model of Roseicyclus elongatus: 9 reactions and 7 genes.

1. Octanoyl-[acyl-carrier protein]:malonyl-[acyl-carrier-protein] C-acyltransferase (decarboxylating), EC 2.3.1.179, 2.3.1.41
   H+ + Octanoyl-ACP + Malonyl-acyl-carrierprotein- → CO2 + 3-oxodecanoyl-acp + ACP  (cytosol)
   Genes: NZ_CP004372_1_2315392_2316636 or NZ_CP004372_1_2337921_2339135 or NZ_CP004372_1_2444544_2443573 or NZ_CP004372_1_2865011_2863818 or NZ_CP004372_1_564918_566282 or NZ_CP004372_1_686405_685023

2. acetyl-CoA:[acyl-carrier-protein] S-acetyltransferase, EC 2.3.1.180
   Acetyl-CoA + ACP ⇌ CoA + Acetyl-ACP  (cytosol)
   Genes: NZ_CP004372_1_2043467_2046484 or NZ_CP004372_1_2444544_2443573 or NZ_CP004372_1_564918_566282 or NZ_CP004372_1_686405_685023

3. Acyl-[acyl-carrier-protein]:malonyl-[acyl-carrier-protein] C-acyltransferase (decarboxylating), EC 2.3.1.179, 2.3.1.41
   H+ + Malonyl-acyl-carrierprotein- + Acetyl-ACP → CO2 + Acetoacetyl-ACP + ACP  (cytosol)
   Genes: NZ_CP004372_1_2315392_2316636 or NZ_CP004372_1_2337921_2339135 or NZ_CP004372_1_2444544_2443573 or NZ_CP004372_1_2865011_2863818 or NZ_CP004372_1_564918_566282 or NZ_CP004372_1_686405_685023

4. Malonyl-CoA:[acyl-carrier-protein] S-malonyltransferase, EC 2.3.1.86
   Malonyl-CoA + ACP → CoA + Malonyl-acyl-carrierprotein-  (cytosol)
   Genes: NZ_CP004372_1_564918_566282 or NZ_CP004372_1_686405_685023

5. Tetradecanoyl-[acyl-carrier protein]:malonyl-[acyl-carrier-protein] C-acyltransferase (decarboxylating), EC 2.3.1.179, 2.3.1.41
   H+ + Myristoyl-ACP + Malonyl-acyl-carrierprotein- → CO2 + 3-oxohexadecanoyl-acp + ACP  (cytosol)
   Genes: NZ_CP004372_1_2315392_2316636 or NZ_CP004372_1_2337921_2339135 or NZ_CP004372_1_2444544_2443573 or NZ_CP004372_1_2865011_2863818 or NZ_CP004372_1_564918_566282 or NZ_CP004372_1_686405_685023

6. dodecanoyl-[acyl-carrier-protein]:malonyl-[acyl-carrier-protein] C-acyltransferase (decarboxylating), EC 2.3.1.179, 2.3.1.41
   H+ + Dodecanoyl-ACP + Malonyl-acyl-carrierprotein- → CO2 + 3-oxotetradecanoyl-acp + ACP  (cytosol)
   Genes: NZ_CP004372_1_2315392_2316636 or NZ_CP004372_1_2337921_2339135 or NZ_CP004372_1_2444544_2443573 or NZ_CP004372_1_2865011_2863818 or NZ_CP004372_1_564918_566282 or NZ_CP004372_1_686405_685023

7. butyryl-[acyl-carrier protein]:malonyl-[acyl-carrier-protein] C-acyltransferase (decarboxylating), EC 2.3.1.179, 2.3.1.41
   H+ + Butyryl-ACP + Malonyl-acyl-carrierprotein- → CO2 + 3-Oxohexanoyl-[acp] + ACP  (cytosol)
   Genes: NZ_CP004372_1_2315392_2316636 or NZ_CP004372_1_2337921_2339135 or NZ_CP004372_1_2444544_2443573 or NZ_CP004372_1_2865011_2863818 or NZ_CP004372_1_564918_566282 or NZ_CP004372_1_686405_685023

8. Decanoyl-[acyl-carrier protein]:malonyl-[acyl-carrier-protein] C-acyltransferase (decarboxylating), EC 2.3.1.179, 2.3.1.41
   H+ + Decanoyl-ACP + Malonyl-acyl-carrierprotein- → CO2 + 3-oxododecanoyl-acp + ACP  (cytosol)
   Genes: NZ_CP004372_1_2315392_2316636 or NZ_CP004372_1_2337921_2339135 or NZ_CP004372_1_2444544_2443573 or NZ_CP004372_1_2865011_2863818 or NZ_CP004372_1_564918_566282 or NZ_CP004372_1_686405_685023

9. hexanoyl-[acyl-carrier protein]:malonyl-[acyl-carrier-protein] C-acyltransferase (decarboxylating), EC 2.3.1.179, 2.3.1.41
   H+ + Hexanoyl-ACP + Malonyl-acyl-carrierprotein- → CO2 + 3-oxooctanoyl-acp + ACP  (cytosol)
   Genes: NZ_CP004372_1_2315392_2316636 or NZ_CP004372_1_2337921_2339135 or NZ_CP004372_1_2444544_2443573 or NZ_CP004372_1_2865011_2863818 or NZ_CP004372_1_564918_566282 or NZ_CP004372_1_686405_685023

Subsystem: PWY66-429